Pathway: Biosynthesis of nucleotide sugars - Rickettsia peacockii
KEGG pathway rpk01250
Organism: Rickettsia peacockii (Prokaryotes > Bacteria > Alphaproteobacteria > Rickettsia)
The steps and any description are KEGG's general ones. This genome's genes are matched to them by orthology.
Class: Pathway map

CMP-KDO biosynthesis, ribulose-5P => CMP-KDO (module M00063, partly present):
(1) D-Ribulose 5-phosphate => D-Arabinose 5-phosphate. D-Arabinose 5-phosphate <=> D-Ribulose 5-phosphate (R01530, EC 5.3.1.13). Catalysed by arabinose-5-phosphate isomerase: RPR_00285.
(2) D-Arabinose 5-phosphate => 3-Deoxy-D-manno-octulosonate 8-phosphate. 3-Deoxy-D-manno-octulosonate 8-phosphate + Orthophosphate <=> Phosphoenolpyruvate + D-Arabinose 5-phosphate + H2O (R03254, EC 2.5.1.55). Catalysed by 2-dehydro-3-deoxyphosphooctonate aldolase (KDO 8-P synthase): RPR_02535.
(3) 3-Deoxy-D-manno-octulosonate 8-phosphate => 3-Deoxy-D-manno-octulosonate. Reaction R03350. No gene is listed for this step.
(4) 3-Deoxy-D-manno-octulosonate => CMP-3-deoxy-D-manno-octulosonate. CTP + 3-Deoxy-D-manno-octulosonate <=> Diphosphate + CMP-3-deoxy-D-manno-octulosonate (R03351, EC 2.7.7.38). Catalysed by 3-deoxy-manno-octulosonate cytidylyltransferase (CMP-KDO synthetase): RPR_05930.

Further reactions:
- N-Acetyl-alpha-D-glucosamine 1-phosphate => UDP-N-acetyl-alpha-D-glucosamine. UTP + N-Acetyl-alpha-D-glucosamine 1-phosphate <=> Diphosphate + UDP-N-acetyl-alpha-D-glucosamine (R00416, EC 2.7.7.23). Catalysed by UDP-N-acetylglucosamine pyrophosphorylase: RPR_05500.
- UDP-N-acetyl-alpha-D-glucosamine => UDP-N-acetyl-3-(1-carboxyvinyl)-D-glucosamine. Phosphoenolpyruvate + UDP-N-acetyl-alpha-D-glucosamine <=> UDP-N-acetyl-3-(1-carboxyvinyl)-D-glucosamine + Orthophosphate (R00660, EC 2.5.1.7). Catalysed by UDP-N-acetylglucosamine 1-carboxyvinyltransferase: RPR_03515.
- UDP-N-acetyl-3-(1-carboxyvinyl)-D-glucosamine => UDP-N-acetylmuramate. UDP-N-acetylmuramate + NAD+ <=> UDP-N-acetyl-3-(1-carboxyvinyl)-D-glucosamine + NADH + H+ (R03191, EC 1.3.1.98). Catalysed by UDP-N-acetylmuramate dehydrogenase: murB (RPR_02145).
- UDP-N-acetyl-3-(1-carboxyvinyl)-D-glucosamine => UDP-N-acetylmuramate. UDP-N-acetylmuramate + NADP+ <=> UDP-N-acetyl-3-(1-carboxyvinyl)-D-glucosamine + NADPH + H+ (R03192, EC 1.3.1.98). Catalysed by UDP-N-acetylmuramate dehydrogenase: murB.
- D-Mannose 6-phosphate <=> D-Mannose 1-phosphate (R01818, EC 5.4.2.8). Catalysed by phosphomannomutase: RPR_00310.
- dTDP-4-dehydro-beta-L-rhamnose => dTDP-L-rhamnose. dTDP-L-rhamnose + NADP+ <=> dTDP-4-dehydro-beta-L-rhamnose + NADPH + H+ (R02777, EC 1.1.1.133). Catalysed by dTDP-4-dehydrorhamnose reductase: RPR_07025.
- UDP-2-acetamido-2,6-dideoxy-beta-L-talose <=> UDP-N-acetyl-beta-L-fucosamine (R10676, EC 5.1.3.28). Catalysed by UDP-N-acetyl-L-fucosamine synthase: RPR_07015.
- UDP-glucose => UDP-glucuronate. UDP-glucose + H2O + 2 NAD+ <=> UDP-glucuronate + 2 NADH + 2 H+ (R00286, EC 1.1.1.22). Catalysed by UDPglucose 6-dehydrogenase: RPR_04805.
- UDP-glucose <=> UDP-alpha-D-galactose (R00291, EC 5.1.3.2). Catalysed by UDP-glucose 4-epimerase: RPR_07020.
